One subsystem of The Consensus Genome-Scale Metabolic Model of Yeast (hongzhonglu/digital_cell_course), a genome-scale metabolic model of Saccharomyces cerevisiae S288C: 11 reactions and 7 genes.

1. 4-amino-4-deoxychorismate synthase, EC 2.6.1.85
   chorismate + L-glutamine => 4-amino-4-deoxychorismate + L-glutamate  (cytoplasm)
   Genes: ABZ1 [YNR033W]

2. 4-aminobenzoate synthase, EC 4.1.3.38
   4-amino-4-deoxychorismate => 4-aminobenzoate + H+ + pyruvate  (cytoplasm)
   Genes: ABZ2 [YMR289W]

3. dihydrofolate synthase, EC 6.3.2.12
   7,8-dihydropteroate + ATP + L-glutamate => ADP + dihydrofolic acid + H+ + phosphate  (cytoplasm)
   Genes: FOL3 [YMR113W]
   Evidence: PMID 11731153
   Note: MetaNetX ID curated (PR #220)

4. dihydrofolate reductase, EC 1.5.1.3
   dihydrofolic acid + H+ + NADPH => NADP(+) + THF  (cytoplasm)
   Genes: DFR1 [YOR236W]

5. dihydroneopterin aldolase, EC 2.5.1.15, 2.7.6.3, 4.1.2.25
   7,8-dihydroneopterin => 2-amino-6-(hydroxymethyl)-7,8-dihydropteridin-4-ol + glycolaldehyde  (mitochondrion)
   Genes: FOL1 [YNL256W]

6. 2-amino-4-hydroxy-6-hydroxymethyldihydropteridine diphosphokinase, EC 2.5.1.15, 2.7.6.3, 4.1.2.25
   2-amino-6-(hydroxymethyl)-7,8-dihydropteridin-4-ol + ATP => (2-amino-4-hydroxy-7,8-dihydropteridin-6-yl)methyl trihydrogen diphosphate + AMP + H+  (mitochondrion)
   Genes: FOL1 [YNL256W]

7. dihydropteroate synthase, EC 2.5.1.15, 2.7.6.3, 4.1.2.25
   (2-amino-4-hydroxy-7,8-dihydropteridin-6-yl)methyl trihydrogen diphosphate + 4-aminobenzoate => 7,8-dihydropteroate + diphosphate  (mitochondrion)
   Genes: FOL1 [YNL256W]
   Note: MetaNetX ID curated (PR #220)

8. dihydropteroate synthase, EC 2.5.1.15, 2.7.6.3, 4.1.2.25
   2-amino-6-(hydroxymethyl)-7,8-dihydropteridin-4-ol + 4-aminobenzoate => 7,8-dihydropteroate + H2O  (mitochondrion)
   Genes: FOL1 [YNL256W]
   Note: MetaNetX ID curated (PR #220)

9. GTP cyclohydrolase I, EC 3.5.4.16
   GTP + H2O => 7,8-dihydroneopterin 3'-triphosphate + formate + H+  (cytoplasm)
   Genes: FOL2 [YGR267C]

10. alkaline phosphatase (dihydroneopterin), EC 3.1.3.1, 3.1.3.54, 3.1.7.6
   7,8-dihydroneopterin 3'-triphosphate + 3 H2O => 7,8-dihydroneopterin + 2 H+ + 3 phosphate  (cytoplasm)
   Genes: PHO8 [YDR481C]
   Note: MetaNetX ID curated (PR #220)

11. dihydroneopterin triphosphate pyrophosphatase
   7,8-dihydroneopterin 3'-triphosphate + H2O => 7,8-dihydroneopterin 3'-phosphate + diphosphate + H+  (cytoplasm)

Subsystem: Folate biosynthesis